Glyoxylate and dicarboxylate metabolism in Metallosphaera cuprina (strain Ar-4)
Subsystem of Path2Models BMID000000141312, a genome-scale metabolic model of Metallosphaera cuprina (strain Ar-4). It holds 27 reactions and 40 genes.
The model assigns no subsystems; reactions are grouped by the KEGG pathway of their KEGG reaction, so a group may be only a fragment of its pathway. Arrows are two-way because the pipeline did not curate directions.

- H2O + cis-aconitate(3-) <-> isocitrate(3-) in the intracellular. isocitrate hydro-lyase (cis-aconitate-forming) (EC 4.2.1.3), encoded by acnA.
- H2O + cis-aconitate(3-) <-> citrate in the intracellular. citrate hydro-lyase (cis-aconitate-forming) (EC 4.2.1.3, 4.2.1.4), encoded by acnA or MetaCyc_GHTI_776_MONOMER.
- H2O + acetyl-CoA(4-) + oxaloacetate <-> H(+) + CoA + citrate in the intracellular. acetyl-CoA:oxaloacetate C-acetyltransferase (thioester-hydrolysing) (EC 2.3.3.1, 2.3.3.3, 4.1.3.7), encoded by MCUP_RS03640 or gltA or MCUP_RS07990 or MetaCyc_GHTI_740_MONOMER or MetaCyc_GHTI_1810_MONOMER.
- CoA + acetoacetyl-CoA(4-) <-> 2 acetyl-CoA(4-) in the intracellular. Acetyl-CoA:acetyl-CoA C-acetyltransferase (EC 2.3.1.16, 2.3.1.9), encoded by MCUP_RS06745 or MCUP_RS07930 or MCUP_RS07970 or MCUP_RS08485 or MCUP_RS08490.
- H(+) + L-glutamine zwitterion + ADP + phosphate <-> NH4(+) + ATP + L-glutamate in the intracellular. L-Glutamate:ammonia ligase (ADP-forming) (EC 6.3.1.2), encoded by glnA or MCUP_RS07045 or MetaCyc_GHTI_637_MONOMER or MetaCyc_GHTI_1525_MONOMER.
- 2 H(+) + 2 reduced ferredoxin + 2-oxoglutarate + L-glutamine zwitterion <-> 2 oxidized ferredoxin + 2 L-glutamate in the intracellular. L-glutamate:ferredoxin oxidoreductase (transaminating) (EC 1.4.7.1), encoded by MetaCyc_GHTI_410_MONOMER.
- glycine + (6S)-5,6,7,8-tetrahydrofolate + NAD(+) <-> NADH(2-) + CO(2) + NH4(+) + (6R)-5,10-methylenetetrahydrofolate in the intracellular. glycine synthase (EC 1.4.4.2, 1.8.1.4, 2.1.2.10), encoded by gcvH or MCUP_RS03900 or gcvT or MetaCyc_GHTI_582_MONOMER.
- formate + NAD(+) <-> NADH(2-) + CO(2) in the intracellular. Formate:NAD+ oxidoreductase (EC 1.2.1.2), encoded by fdhF or fdhF or MetaCyc_GHTI_769_MONOMER or MetaCyc_GHTI_915_MONOMER.
- H(+) + CO(2) + ferrocytochrome b1 <-> formate + ferricytochrome b1 in the intracellular. Formate:ferricytochrome-b1 oxidoreductase (EC 1.2.2.1), encoded by MetaCyc_GHTI_769_MONOMER or MetaCyc_GHTI_915_MONOMER.
- H2O + 10-formyltetrahydrofolate(2-) <-> H(+) + formate + (6S)-5,6,7,8-tetrahydrofolate in the intracellular. 10-Formyltetrahydrofolate amidohydrolase (EC 3.5.1.10), no gene assigned.
- formamide + H2O <-> NH4(+) + formate in the intracellular. Formamide amidohydrolase (EC 3.5.1.49), encoded by MetaCyc_GHTI_1645_MONOMER.
- (6R)-5,10-methylenetetrahydrofolate + H2O + glycine <-> L-serine + (6S)-5,6,7,8-tetrahydrofolate in the intracellular. 5,10-Methylenetetrahydrofolate:glycine hydroxymethyltransferase (EC 2.1.2.1), encoded by glyA or gcvT or MetaCyc_GHTI_598_MONOMER.
- L-serine + glyoxylate <-> glycine + 3-hydroxypyruvate in the intracellular. L-Serine:glyoxylate aminotransferase (EC 2.6.1.45), encoded by glyA.
- H(+) + 3-hydroxypyruvate + NADPH <-> D-glycerate + NADP(+) in the intracellular. D-Glycerate:NADP+ 2-oxidoreductase (EC 1.1.1.79, 1.1.1.81, 1.1.1.92), encoded by MetaCyc_GHTI_284_MONOMER.
- H(+) + NADH(2-) + 3-hydroxypyruvate <-> D-glycerate + NAD(+) in the intracellular. D-Glycerate:NAD+ 2-oxidoreductase (EC 1.1.1.26, 1.1.1.29, 1.1.1.79, 1.1.1.81), no gene assigned.
- H(+) + NADH(2-) + oxaloacetate <-> NAD(+) + (S)-malate in the intracellular. (S)-malate:NAD+ oxidoreductase (EC 1.1.1.299, 1.1.1.37, 1.1.1.38), encoded by MCUP_RS07675 or MetaCyc_GHTI_1656_MONOMER.
- H(+) + NADH(2-) + glyoxylate <-> glycolate + NAD(+) in the intracellular. Glycolate:NAD+ oxidoreductase (EC 1.1.1.26, 1.1.1.29, 1.1.1.79), encoded by MCUP_RS07235 or MetaCyc_GHTI_1838_MONOMER.
- hydrogen peroxide + glyoxylate <-> glycolate + dioxygen in the intracellular. Glycolate:oxygen 2-oxidoreductase (EC 1.1.3.-, 1.1.3.15), encoded by MCUP_RS07235.
- H(+) + NADPH + glyoxylate <-> glycolate + NADP(+) in the intracellular. glycolate:NADP+ oxidoreductase (EC 1.1.1.26, 1.1.1.79), encoded by MCUP_RS07235 or MetaCyc_GHTI_1838_MONOMER.
- AH2 + glyoxylate <-> glycolate + an oxidized electron acceptor in the intracellular. glycolate:acceptor 2-oxidoreductase (EC 1.1.99.14), encoded by MCUP_RS07235.
- 2 H(+) + 3-phospho-D-glycerate + 2-phosphonatoglycolate(3-) <-> D-ribulose 1,5-bisphosphate(4-) + dioxygen in the intracellular. D-Ribulose 1,5-bisphosphate oxygenase (EC 4.1.1.-, 4.1.1.39), encoded by MCUP_RS04805.
- succinyl-CoA(5-) <-> (R)-methylmalonyl-CoA(5-) in the intracellular. (R)-Methylmalonyl-CoA CoA-carbonylmutase (EC 5.4.99.2), encoded by MCUP_RS01190 or MCUP_RS07125.
- (R)-methylmalonyl-CoA(5-) <-> (S)-methylmalonyl-CoA(5-) in the intracellular. Methylmalonyl-CoA epimerase (EC 5.1.99.1), encoded by mce.
- H(+) + (S)-methylmalonyl-CoA(5-) + ADP + phosphate <-> ATP + bicarbonate + propionyl-CoA(4-) in the intracellular. Propanoyl-CoA:carbon-dioxide ligase (ADP-forming) (EC 6.4.1.3), encoded by MCUP_RS04335 or MCUP_RS09105 or MCUP_RS09110.
- (2S)-ethylmalonyl-CoA <-> (S)-ethylmalonyl-CoA in the intracellular. (2S)-ethylmalonyl-CoA epimerase (EC 5.1.99.1), encoded by mce.
- H2O + mesaconyl-C1-CoA <-> (2R,3S)-β-methylmalyl-CoA in the intracellular. R05076, no gene assigned.
- H2O + crotonoyl-CoA(4-) <-> (R)-3-hydroxybutanoyl-CoA(4-) in the intracellular. (3R)-3-Hydroxybutanoyl-CoA hydro-lyase (EC 1.1.1.36, 4.2.1.55), encoded by MetaCyc_GHTI_296_MONOMER.

Genes: acnA, MetaCyc_GHTI_776_MONOMER, MCUP_RS03640, gltA, MCUP_RS07990, MetaCyc_GHTI_740_MONOMER, MetaCyc_GHTI_1810_MONOMER, MCUP_RS07675, MetaCyc_GHTI_1656_MONOMER, MCUP_RS06745, MCUP_RS07930, MCUP_RS07970, MCUP_RS08485, MCUP_RS08490, glnA, MCUP_RS07045, MetaCyc_GHTI_637_MONOMER, MetaCyc_GHTI_1525_MONOMER, glyA, gcvT, MetaCyc_GHTI_598_MONOMER, MCUP_RS01190, MCUP_RS07125, mce, MCUP_RS04335, MCUP_RS09105, MCUP_RS09110, MCUP_RS07235, fdhF, MetaCyc_GHTI_769_MONOMER, MetaCyc_GHTI_915_MONOMER, gcvH, MCUP_RS03900, MetaCyc_GHTI_582_MONOMER, MetaCyc_GHTI_1838_MONOMER, MCUP_RS04805, MetaCyc_GHTI_296_MONOMER, MetaCyc_GHTI_1645_MONOMER, MetaCyc_GHTI_284_MONOMER, MetaCyc_GHTI_410_MONOMER